Peptide metabolism in Cutibacterium acnes C1
Subsystem of AGORA2 Cutibacterium acnes C1, a genome-scale metabolic model of Cutibacterium acnes C1, version 2.01. It holds 18 reactions and 5 genes.

1. Hydrolysis of L-alanyl-L-aspartate, EC 3.4.11.23
   L-alanyl-L-aspartate + Water ⇌ L-alanine + L-aspartate  (cytosol)
   Genes: (PAC1_RS03395 or PAC1_RS09270) or PAC1_RS03555 or (PAC1_RS10610 or PAC1_RS10615) or (PAC1_RS10610 or PAC1_RS10615)

2. Hydrolysis of L-alanyl-L-glutamine, EC 3.4.11.23
   L-alanyl-L-glutamine + Water ⇌ L-alanine + L-glutamine  (cytosol)
   Genes: (PAC1_RS03395 or PAC1_RS09270) or PAC1_RS03555 or (PAC1_RS10615 or PAC1_RS10610) or (PAC1_RS10615 or PAC1_RS10610)

3. Hydrolysis of L-alanyl-L-glutamate, EC 3.4.11.23
   L-alanyl-L-glutamate + Water ⇌ L-alanine + L-glutamate  (cytosol)
   Genes: (PAC1_RS09270 or PAC1_RS03395) or PAC1_RS03555 or (PAC1_RS10615 or PAC1_RS10610) or (PAC1_RS10610 or PAC1_RS10615)

4. Hydrolysis of L-alanylglycine, EC 3.4.11.23
   L-alanylglycine + Water ⇌ L-alanine + Glycine  (cytosol)
   Genes: (PAC1_RS03395 or PAC1_RS09270) or PAC1_RS03555 or (PAC1_RS10610 or PAC1_RS10615) or (PAC1_RS10615 or PAC1_RS10610)

5. Hydrolysis of L-alanyl-L-histidine, EC 3.4.11.23
   L-alanyl-L-histidine + Water ⇌ L-alanine + L-histidine  (cytosol)
   Genes: (PAC1_RS09270 or PAC1_RS03395) or PAC1_RS03555 or (PAC1_RS10610 or PAC1_RS10615) or (PAC1_RS10615 or PAC1_RS10610)

6. Hydrolysis of L-alanyl-L-leucine, EC 3.4.11.23
   L-alanyl-L-leucine + Water ⇌ L-alanine + L-leucine  (cytosol)
   Genes: (PAC1_RS03395 or PAC1_RS09270) or PAC1_RS03555 or (PAC1_RS10615 or PAC1_RS10610) or (PAC1_RS10615 or PAC1_RS10610)

7. Hydrolysis of L-alanyl-L-threonine, EC 3.4.11.23
   L-alanyl-L-threonine + Water ⇌ L-alanine + L-threonine  (cytosol)
   Genes: (PAC1_RS09270 or PAC1_RS03395) or PAC1_RS03555 or (PAC1_RS10610 or PAC1_RS10615) or (PAC1_RS10610 or PAC1_RS10615)

8. Hydrolysis of L-methionyl-L-alanine, EC 3.4.11.23
   Water + L-methionyl-L-alanine ⇌ L-alanine + L-methionine  (cytosol)
   Genes: (PAC1_RS03395 or PAC1_RS09270) or PAC1_RS03555 or (PAC1_RS10610 or PAC1_RS10615) or (PAC1_RS10610 or PAC1_RS10615)

9. Hydrolysis of Glycyl-L-methionine, EC 3.4.11.23
   Glycyl-L-methionine + Water ⇌ Glycine + L-methionine  (cytosol)
   Genes: (PAC1_RS09270 or PAC1_RS03395) or PAC1_RS03555 or (PAC1_RS10610 or PAC1_RS10615) or (PAC1_RS10610 or PAC1_RS10615)

10. Hydrolysis of Glycyl-L-asparagine, EC 3.4.11.23
   Glycyl-L-asparagine + Water ⇌ L-asparagine + Glycine  (cytosol)
   Genes: (PAC1_RS03395 or PAC1_RS09270) or PAC1_RS03555 or (PAC1_RS10615 or PAC1_RS10610) or (PAC1_RS10610 or PAC1_RS10615)

11. Hydrolysis of Glycyl-L-aspartate, EC 3.4.11.23
   Glycyl-L-aspartate + Water ⇌ L-aspartate + Glycine  (cytosol)
   Genes: (PAC1_RS03395 or PAC1_RS09270) or PAC1_RS03555 or (PAC1_RS10615 or PAC1_RS10610) or (PAC1_RS10610 or PAC1_RS10615)

12. Hydrolysis of Glycyl-L-glutamine, EC 3.4.11.23
   Glycyl-L-glutamine + Water ⇌ L-glutamine + Glycine  (cytosol)
   Genes: (PAC1_RS03395 or PAC1_RS09270) or PAC1_RS03555 or (PAC1_RS10615 or PAC1_RS10610) or (PAC1_RS10610 or PAC1_RS10615)

13. Hydrolysis of Glycyl-L-glutamate, EC 3.4.11.23
   Glycyl-L-glutamate + Water ⇌ L-glutamate + Glycine  (cytosol)
   Genes: (PAC1_RS03395 or PAC1_RS09270) or PAC1_RS03555 or (PAC1_RS10615 or PAC1_RS10610) or (PAC1_RS10610 or PAC1_RS10615)

14. Hydrolysis of Glycylleucine, EC 3.4.11.2
   Glycylleucine + Water ⇌ Glycine + L-leucine  (cytosol)
   Genes: (PAC1_RS03395 or PAC1_RS09270) or PAC1_RS03555 or (PAC1_RS10610 or PAC1_RS10615) or (PAC1_RS10610 or PAC1_RS10615)

15. Hydrolysis of Glycylphenylalanine, EC 3.4.11.2
   Glycylphenylalanine + Water ⇌ Glycine + L-phenylalanine  (cytosol)
   Genes: (PAC1_RS03395 or PAC1_RS09270) or PAC1_RS03555 or (PAC1_RS10615 or PAC1_RS10610) or (PAC1_RS10610 or PAC1_RS10615)

16. Hydrolysis of Prolylglycine, EC 3.4.13.18
   Glycylproline + Water ⇌ Glycine + L-proline  (cytosol)
   Genes: (PAC1_RS09270 or PAC1_RS03395) or PAC1_RS03555 or (PAC1_RS10610 or PAC1_RS10615) or (PAC1_RS10615 or PAC1_RS10610)

17. Hydrolysis of Glycyl-L-tyrosine, EC 3.4.11.23
   Glycyl-L-tyrosine + Water ⇌ Glycine + L-tyrosine  (cytosol)
   Genes: (PAC1_RS03395 or PAC1_RS09270) or PAC1_RS03555 or (PAC1_RS10610 or PAC1_RS10615) or (PAC1_RS10610 or PAC1_RS10615)

18. Gly-Cys aminopeptidase
   Gly-Cys + Water → L-cysteine + Glycine  (cytosol)
   Genes: (PAC1_RS03395 or PAC1_RS09270) or PAC1_RS03555 or (PAC1_RS10615 or PAC1_RS10610) or (PAC1_RS10615 or PAC1_RS10610)

Genes: PAC1_RS03395, PAC1_RS09270, PAC1_RS03555, PAC1_RS10610, PAC1_RS10615